Transport, Outer Membrane in an organism or community that the file does not name
Subsystem of SRR9205822.asm1 (Gibbons-Lab/2021_microbiome_course_data), a genome-scale metabolic model of an organism or community that the file does not name. It holds 38 reactions and 10 genes.
The model file names no subsystems; reactions are grouped by the subsystem or pathway that their identifiers have in BiGG, VMH, KEGG or MetaCyc, so a group may be only a fragment of its pathway.

1. 1,4-alpha-D-glucan transport via diffusion (extracellular to periplasm) irreversible (14GLUCANtexi), EC 2.4.1.161
   1,4-alpha-D-glucan [extracellular space] → 1,4-alpha-D-glucan [periplasm]

2. 2 5 diketo D gluconate transport via diffusion  extracellular to periplasm (25DKGLCNtex)
   2,5-diketo-D-gluconate [extracellular space] ⇌ 2,5-diketo-D-gluconate [periplasm]

3. Ampicilin transport  extracellular (APCtex)
   Ampicillin [extracellular space] ⇌ Ampicillin [periplasm]

4. L Carnosine transport via diffusion  extracellular to periplasm (CARNtex)
   L-Carnosine [extracellular space] ⇌ L-Carnosine [periplasm]

5. Chloramphenicol transport via TolC system (CMtpp)
   Chloramphenicol [periplasm] + H+ [periplasm] → Chloramphenicol [extracellular space] + H+ [cytosol]
   Genes: k141_35_8 or (k141_92_86 and k141_93_46) or (k141_63_302 and k141_92_85 and k141_92_86)

6. Co transport via diffusion (extracellular to periplasm) (COt_1)
   Carbon monoxide [extracellular space] ⇌ Carbon monoxide [periplasm]
   Genes: none (spontaneous)

7. Doxorubicin transport via TolC system (DOXRBCNtpp)
   Doxorubicin [periplasm] + H+ [periplasm] → Doxorubicin [extracellular space] + H+ [cytosol]
   Genes: k141_92_86 and k141_93_46

8. Ferric-dicitrate transport via ton system (extracellular) (FE3DCITtonex)
   Fe(III)dicitrate [extracellular space] + H+ [periplasm] → Fe(III)dicitrate [periplasm] + H+ [cytosol]
   Genes: k141_9_88

9. Fe-enterobactin transport via ton system (extracellular) (FEENTERtonex)
   Fe-enterobactin [extracellular space] + H+ [periplasm] → Fe-enterobactin [periplasm] + H+ [cytosol]
   Genes: k141_40_11 or k141_63_7

10. Fusidic acid transport via TolC system (FUSAtpp)
   Fusidic acid [periplasm] + H+ [periplasm] → Fusidic acid [extracellular space] + H+ [cytosol]
   Genes: k141_92_86 and k141_93_46

11. S 3 Hydroxyacetylthio acid transport diffusion C40  extracellularperiplasm (HAT40tex)
   3 Hydroxy 4 acetylthiobutanoic acid [periplasm] ⇌ 3 Hydroxy 4 acetylthiobutanoic acid [extracellular space]

12. 1-O-methyl-Beta-D-glucuronate via diffusion (extracellular) (METGLCURtex)
   1-O-methyl-Beta-D-glucuronate [extracellular space] ⇌ 1-O-methyl-Beta-D-glucuronate [periplasm]

13. M xylene  outer membrane porin transport (M_Xylt1)
   M-Xylene [extracellular space] ⇌ M-Xylene [periplasm]

14. Nitrogen exchange, diffusion (extra-organism to periplasm) (N2tex)
   Nitrogen [extracellular space] ⇌ Nitrogen [periplasm]

15. Pentanoate transport via diffusion (extracellular to periplasm) (PTAtex)
   Pentanoate [extracellular space] ⇌ Pentanoate [periplasm]

16. P xylene  outer membrane porin transport (P_Xylt1)
   P-methyltoluene [extracellular space] ⇌ P-methyltoluene [periplasm]

17. R 3 Hydroxy acid transport diffusion C120  extracellular to periplasm (RHA120tex)
   3 Hydroxydodecanoic acid [periplasm] ⇌ 3 Hydroxydodecanoic acid [extracellular space]

18. R 3 Hydroxy acid transport diffusion C121d6  extracellular to periplasm (RHA121d6tex)
   3 Hydroxydodecanoic 6 en acid [periplasm] ⇌ 3 Hydroxydodecanoic 6 en acid [extracellular space]

19. R 3 Hydroxy acid transport diffusion C121  extracellularperiplasm (RHA121tex)
   3 Hydroxydodecanoic 5 en acid [periplasm] ⇌ 3 Hydroxydodecanoic 5 en acid [extracellular space]

20. R 3 Hydroxy acid transport diffusion C142  extracellularperiplasm (RHA142tex)
   3 hydroxy 5Z 8Z tetradecedienic acid [periplasm] ⇌ 3 hydroxy 5Z 8Z tetradecedienic acid [extracellular space]

21. R 3 Hydroxy acid transport diffusion C160  extracellularperiplasm (RHA160tex)
   3 Hydroxyhexadecanoic acid [periplasm] ⇌ 3 Hydroxyhexadecanoic acid [extracellular space]

22. R 3 Hydroxy acid transport diffusion C50  extracellular to periplasm (RHA50tex)
   3 Hydroxypentanoic acid [periplasm] ⇌ 3 Hydroxypentanoic acid [extracellular space]

23. R 3 Hydroxy acid transport diffusion C70  extracellular to periplasm (RHA70tex)
   3 hydroxyheptanoic acid [periplasm] ⇌ 3 hydroxyheptanoic acid [extracellular space]

24. R 3 Hydroxy acid transport diffusion C80  extracellular to periplasm (RHA80tex)
   3 hydroxyoctanoic acid [periplasm] ⇌ 3 hydroxyoctanoic acid [extracellular space]

25. R 3 Hydroxy acid transport diffusion C90  extracellular to periplasm (RHA90tex)
   3 hydroxynonanoic acid [periplasm] ⇌ 3 hydroxynonanoic acid [extracellular space]

26. R 3 Hydroxyphenyl acid transport diffusion C40  extracellularperiplasm (RHAP40tex)
   3 Hydroxyphenylbutanoic acid [periplasm] ⇌ 3 Hydroxyphenylbutanoic acid [extracellular space]

27. R 3 Hydroxyphenyl acid transport diffusion C80  extracellularperiplasm (RHAP80tex)
   3 Hydroxy 8 phenyloctanoic acid [periplasm] ⇌ 3 Hydroxy 8 phenyloctanoic acid [extracellular space]

28. R 3 Hydroxyacetylthio acid transport diffusion C40  extracellularperiplasm (RHAT40tex)
   3 Hydroxy 4 acetylthiobutanoic acid [periplasm] ⇌ 3 Hydroxy 4 acetylthiobutanoic acid [extracellular space]

29. R 3 Hydroxyacetylthio acid transport diffusion C60  extracellularperiplasm (RHAT60tex)
   3 Hydroxy 6acetylthiohexanoic acid [periplasm] ⇌ 3 Hydroxy 6acetylthiohexanoic acid [extracellular space]

30. Salmochelin S4 Fe III transport via ton system extracellular (SALCHS4FEtonex)
   H+ [periplasm] + Salmochelin-S4-Fe-III [extracellular space] → H+ [cytosol] + Salmochelin-S4-Fe-III [periplasm]
   Genes: k141_40_11 or k141_63_7 or k141_9_288

31. Siroheme ton dependend transport system  extracellular to periplasm (SHEMEtonex)
   H+ [periplasm] + Siroheme [extracellular space] → H+ [cytosol] + Siroheme [periplasm]
   Genes: k141_73_8

32. Trinitrotoluene transport via diffusion  extracellular to periplasm  irreversible (TNTtex)
   2 4 6 Trinitrotoluene [extracellular space] → 2 4 6 Trinitrotoluene [periplasm]

33. Toluene  outer membrane porin transport (TOLtex)
   Toluene [extracellular space] ⇌ Toluene [periplasm]

34. Tetracycline transport via TolC system (TTRCYCtpp)
   H+ [periplasm] + Tetracycline [periplasm] → H+ [cytosol] + Tetracycline [extracellular space]
   Genes: k141_35_8 or (k141_92_86 and k141_93_46) or (k141_63_302 and k141_92_85 and k141_92_86)

35. Novobiocin transport via diffusion (extracellular to periplasm) (NOVBCNtex)
   Novobiocin [extracellular space] ⇌ Novobiocin [periplasm]
   Genes: none (spontaneous)

36. Novobiocin transport via TolC system (NOVBCNtpp)
   H+ [periplasm] + Novobiocin [periplasm] → H+ [cytosol] + Novobiocin [extracellular space]
   Genes: k141_92_86 and k141_93_46

37. Protoheme transport irreversible out via diffusion (periplasm to extracellular) (PHEMEtiex)
   Protoheme [periplasm] → Protoheme [extracellular space]

38. Heme ton dependend transport system  extracellular to periplasm (PHEMEtonex)
   H+ [periplasm] + Protoheme [extracellular space] → H+ [cytosol] + Protoheme [periplasm]
   Genes: k141_73_8